Cysteine and methionine metabolism in an organism or community that the file does not name
Subsystem of target_model_Cluster23_nrps_ladderane (kaist-sbml/gem), a genome-scale metabolic model of an organism or community that the file does not name. It holds 8 reactions and 12 genes.

1. S-adenosyl-L-methionine:DNA (cytosine-5-)-methyltransferase
   H+ + S-Adenosyl-L-homocysteine + a DNA 5-methylcytosine <-> DNA + S-Adenosyl-L-methionine  (cytoplasm)
   Genes: SVEN_RS27755

2. L-cysteine,glutathione:NADP+ oxidoreductase (disulfide-forming);
   H+ + Nicotinamide adenine dinucleotide phosphate - reduced + S-Glutathionyl-L-cysteine <-> Nicotinamide adenine dinucleotide phosphate + L-Cysteine + Reduced glutathione  (cytoplasm)
   Genes: SVEN_RS34540 or SVEN_RS02965

3. L-cysteine:2-oxoglutarate aminotransferase
   L-Cysteine + 2-Oxoglutarate <-> Glutamate + 3-mercaptopyruvate  (cytoplasm)
   Genes: SVEN_RS30970 or SVEN_RS17385 or SVEN_RS01590 or SVEN_RS22365 or SVEN_RS09190 or SVEN_RS04905

4. L-Cysteine:2-oxoglutarate aminotransferase
   2-Oxoglutarate + L-Cysteine <-> L-Glutamate + 3-mercaptopyruvate  (cytoplasm)
   Genes: SVEN_RS30970 or SVEN_RS17385 or SVEN_RS01590 or SVEN_RS22365 or SVEN_RS09190 or SVEN_RS04905

5. 3-sulfino-L-alanine:2-oxoglutarate aminotransferase
   3-sulfino-L-alanine + 2-Oxoglutarate <-> 3-sulfinyl-pyruvate + L-Glutamate  (cytoplasm)
   Genes: SVEN_RS30970 or SVEN_RS17385 or SVEN_RS01590 or SVEN_RS22365 or SVEN_RS09190 or SVEN_RS04905

6. L-cysteate:2-oxoglutarate aminotransferase
   L-cysteate(1-) + 2-Oxoglutarate <-> 3-sulfonatopyruvate(2-) + L-Glutamate  (cytoplasm)
   Genes: SVEN_RS30970 or SVEN_RS17385 or SVEN_RS01590 or SVEN_RS22365 or SVEN_RS09190 or SVEN_RS04905

7. L-Cysteine:oxygen oxidoreductase
   H+ + 3-sulfino-L-alanine <-> L-Cysteine + O2  (cytoplasm)
   Genes: SVEN_RS26945 or SVEN_RS13715

8. methylthioadenosine methylthioribohydrolase
   5-Methylthio-D-ribose + Adenine <-> 5-Methylthioadenosine + H2O  (cytoplasm)
   Genes: SVEN_RS36155

Genes: SVEN_RS27755, SVEN_RS34540, SVEN_RS02965, SVEN_RS30970, SVEN_RS17385, SVEN_RS01590, SVEN_RS22365, SVEN_RS09190, SVEN_RS04905, SVEN_RS36155, SVEN_RS26945, SVEN_RS13715